A KEGG organism pathway
Organism: Streptococcus gallolyticus subsp. gallolyticus ATCC 43143 (Prokaryotes > Bacteria > Bacilli > Streptococcus)
Derived from the reference map by orthology, which does not show that the pathway is active here.

Reaction sequence 1
1) alpha-D-Glucose => alpha-D-Glucose 6-phosphate. ATP + alpha-D-Glucose <=> ADP + alpha-D-Glucose 6-phosphate (R01786, EC 2.7.1.2). Catalysed by glucokinase: glk (SGGB_0562).
2) alpha-D-Glucose 6-phosphate <=> D-Fructose 6-phosphate (R13199, EC 5.3.1.9). Catalysed by glucose-6-phosphate isomerase: pgi (SGGB_2082).
3) D-Fructose 6-phosphate => D-Fructose 1,6-bisphosphate. ATP + D-Fructose 6-phosphate <=> ADP + D-Fructose 1,6-bisphosphate (R00756, EC 2.7.1.11). Catalysed by 6-phosphofructokinase 1: pfkA (SGGB_0978).
4) D-Fructose 1,6-bisphosphate <=> Glycerone phosphate + D-Glyceraldehyde 3-phosphate (R01068, EC 4.1.2.13). Catalysed by fructose-bisphosphate aldolase, class II: fbaA (SGGB_0328).
5) Glycerone phosphate <=> D-Glyceraldehyde 3-phosphate. D-Glyceraldehyde 3-phosphate <=> Glycerone phosphate (R01015, EC 5.3.1.1). Catalysed by triosephosphate isomerase (TIM): tpiA (SGGB_1505).
6) D-Glyceraldehyde 3-phosphate <=> 3-Phospho-D-glyceroyl phosphate. D-Glyceraldehyde 3-phosphate + Orthophosphate + NAD+ <=> 3-Phospho-D-glyceroyl phosphate + NADH + H+ (R01061, EC 1.2.1.12). Catalysed by glyceraldehyde 3-phosphate dehydrogenase (phosphorylating): gapA (SGGB_1980).
7) 3-Phospho-D-glyceroyl phosphate <=> 3-Phospho-D-glycerate. ATP + 3-Phospho-D-glycerate <=> ADP + 3-Phospho-D-glyceroyl phosphate (R01512, EC 2.7.2.3). Catalysed by phosphoglycerate kinase: pgk (SGGB_1979).
8) 3-Phospho-D-glycerate <=> 2-Phospho-D-glycerate. 2-Phospho-D-glycerate <=> 3-Phospho-D-glycerate (R01518, EC 5.4.2.11). Catalysed by 2,3-bisphosphoglycerate-dependent phosphoglycerate mutase: gpm2 (SGGB_0619).
9) 2-Phospho-D-glycerate <=> Phosphoenolpyruvate. 2-Phospho-D-glycerate <=> Phosphoenolpyruvate + H2O (R00658, EC 4.2.1.11). Catalysed by enolase 1/2/3: eno (SGGB_1454).
10) Phosphoenolpyruvate => Pyruvate. ATP + Pyruvate <=> ADP + Phosphoenolpyruvate (R00200, EC 2.7.1.40). Catalysed by pyruvate kinase: pyk (SGGB_0979).

Reaction sequence 2
1) D-Fructose 6-phosphate + D-Glyceraldehyde 3-phosphate <=> D-Erythrose 4-phosphate + D-Xylulose 5-phosphate (R01067, EC 2.2.1.1). Catalysed by transketolase: tktA1 (SGGB_0431), tktA2 (SGGB_2094).
2) D-Erythrose 4-phosphate + D-Fructose 6-phosphate <=> Sedoheptulose 7-phosphate + D-Glyceraldehyde 3-phosphate. Sedoheptulose 7-phosphate + D-Glyceraldehyde 3-phosphate <=> D-Erythrose 4-phosphate + D-Fructose 6-phosphate (R08575, EC 2.2.1.2). Catalysed by transaldolase: talA1 (SGGB_0430), talA2 (SGGB_2095).
3) Sedoheptulose 7-phosphate + D-Glyceraldehyde 3-phosphate <=> D-Ribose 5-phosphate + D-Xylulose 5-phosphate (R01641, EC 2.2.1.1). Catalysed by transketolase: tktA1, tktA2.
4) D-Xylulose 5-phosphate <=> D-Ribulose 5-phosphate. D-Ribulose 5-phosphate <=> D-Xylulose 5-phosphate (R01529, EC 5.1.3.1). Catalysed by ribulose-phosphate 3-epimerase: rpe (SGGB_1988).
5) D-Ribulose 5-phosphate <=> D-Ribose 5-phosphate. D-Ribose 5-phosphate <=> D-Ribulose 5-phosphate (R01056, EC 5.3.1.6). Catalysed by ribose 5-phosphate isomerase A: rpiA (SGGB_0920); ribose 5-phosphate isomerase B: rpiB (SGGB_1965).

Reaction sequence 3
1) 3-Phospho-D-glycerate => 3-Phosphonooxypyruvate. 3-Phospho-D-glycerate + NAD+ <=> 3-Phosphonooxypyruvate + NADH + H+ (R01513, EC 1.1.1.95). Catalysed by D-3-phosphoglycerate dehydrogenase / 2-oxoglutarate reductase: serA (SGGB_1731).
2) 3-Phosphonooxypyruvate => O-Phospho-L-serine. O-Phospho-L-serine + 2-Oxoglutarate <=> 3-Phosphonooxypyruvate + L-Glutamate (R04173, EC 2.6.1.52). Catalysed by phosphoserine aminotransferase: serC (SGGB_1733).
3) O-Phospho-L-serine => L-Serine. O-Phospho-L-serine + H2O <=> L-Serine + Orthophosphate (R00582, EC 3.1.3.3). Catalysed by phosphoserine phosphatase: serB (SGGB_1465).

Reaction sequence 4
1) Oxaloacetate + Acetyl-CoA <=> Citrate. Citrate + CoA <=> Acetyl-CoA + H2O + Oxaloacetate (R00351, EC 2.3.3.1, 2.3.3.5). Catalysed by citrate synthase: citZ (SGGB_0689).
2) Citrate => Isocitrate. Citrate <=> cis-Aconitate + H2O (R01325, EC 4.2.1.3). Catalysed by aconitate hydratase: citB (SGGB_0688). Then: Isocitrate <=> cis-Aconitate + H2O (R01900, EC 4.2.1.3). Catalysed by aconitate hydratase: citB. Alternatively: Citrate <=> Isocitrate (R01324, EC 4.2.1.3). Catalysed by aconitate hydratase: citB.
3) Isocitrate => 2-Oxoglutarate. Isocitrate + NADP+ <=> Oxalosuccinate + NADPH + H+ (R01899, EC 1.1.1.42). Catalysed by isocitrate dehydrogenase: icd (SGGB_0690). Then: Oxalosuccinate <=> 2-Oxoglutarate + CO2 (R00268, EC 1.1.1.42). Catalysed by isocitrate dehydrogenase: icd. Alternatively: Isocitrate + NADP+ <=> 2-Oxoglutarate + CO2 + NADPH + H+ (R00267, EC 1.1.1.42). Catalysed by isocitrate dehydrogenase: icd.

Reaction sequence 5
1) L-Serine => O-Acetyl-L-serine. L-Serine + Acetyl-CoA <=> O-Acetyl-L-serine + CoA (R00586, EC 2.3.1.30). Catalysed by serine O-acetyltransferase: cysE (SGGB_0267).
2) O-Acetyl-L-serine + Hydrogen sulfide => L-Cysteine. O-Acetyl-L-serine + Hydrogen sulfide <=> L-Cysteine + Acetate (R00897, EC 2.5.1.47). Catalysed by cysteine synthase: cysK1 (SGGB_0474), cysK2 (SGGB_0904).

Reaction sequence 6
1) Acetyl-CoA <=> Acetyl phosphate. Acetyl-CoA + Orthophosphate <=> CoA + Acetyl phosphate (R00230, EC 2.3.1.8). Catalysed by phosphate acetyltransferase: pta (SGGB_1008).
2) Acetyl phosphate <=> Acetate. ATP + Acetate <=> ADP + Acetyl phosphate (R00315, EC 2.7.2.1). Catalysed by acetate kinase: ackA (SGGB_0095).

Reaction sequence 7 (genes listed for only part of it)
1) Phosphoenolpyruvate => Oxaloacetate. Orthophosphate + Oxaloacetate <=> H2O + Phosphoenolpyruvate + CO2 (R00345, EC 4.1.1.31). Catalysed by phosphoenolpyruvate carboxylase: ppc (SGGB_1510).
2) Oxaloacetate <=> L-Aspartate. Reaction R00355. No gene is listed for this step.
3) L-Aspartate <=> Oxaloacetate. Reaction R00355. No gene is listed for this step.
4) Oxaloacetate => Phosphoenolpyruvate. ATP + Oxaloacetate <=> ADP + Phosphoenolpyruvate + CO2 (R00341, EC 4.1.1.49). Catalysed by phosphoenolpyruvate carboxykinase (ATP): pckA (SGGB_0729).

Further reactions
* Acetyl-CoA => Malonyl-CoA. ATP + Acetyl-CoA + HCO3- <=> ADP + Orthophosphate + Malonyl-CoA (R00742, EC 6.4.1.2). Catalysed by acetyl-CoA carboxylase, biotin carboxylase subunit: accC (SGGB_0371); acetyl-CoA carboxylase carboxyl transferase subunit alpha: accA (SGGB_0373); acetyl-CoA carboxylase carboxyl transferase subunit beta: accD (SGGB_0372); acetyl-CoA carboxylase biotin carboxyl carrier protein: accB (SGGB_0369).
* D-Erythrose 4-phosphate + Glycerone phosphate => Sedoheptulose 1,7-bisphosphate. Sedoheptulose 1,7-bisphosphate <=> Glycerone phosphate + D-Erythrose 4-phosphate (R01829, EC 4.1.2.13). Catalysed by fructose-bisphosphate aldolase, class II: fbaA.
* Glycine => L-Serine. 5,10-Methylenetetrahydrofolate + Glycine + H2O <=> Tetrahydrofolate + L-Serine (R00945, EC 2.1.2.1). Catalysed by glycine hydroxymethyltransferase: glyA (SGGB_1028).
* Glycine => Ammonia. Glycine + Tetrahydrofolate + NAD+ <=> 5,10-Methylenetetrahydrofolate + Ammonia + CO2 + NADH + H+ (R01221, EC 1.4.1.27). Catalysed by dihydrolipoyl dehydrogenase: pdhD (SGGB_0855).
* Formate + Tetrahydrofolate => 10-Formyltetrahydrofolate. Tetrahydrofolate + Formate + ATP <=> ADP + Orthophosphate + 10-Formyltetrahydrofolate (R00943, EC 6.3.4.3). Catalysed by formate--tetrahydrofolate ligase: fhs (SGGB_1105).
* 10-Formyltetrahydrofolate => 5,10-Methenyltetrahydrofolate. 5,10-Methenyltetrahydrofolate + H2O <=> 10-Formyltetrahydrofolate + H+ (R01655, EC 3.5.4.9). Catalysed by methylenetetrahydrofolate dehydrogenase (NADP+) / methenyltetrahydrofolate cyclohydrolase: folD (SGGB_0594).
* 5,10-Methenyltetrahydrofolate => 5,10-Methylenetetrahydrofolate. 5,10-Methylenetetrahydrofolate + NADP+ <=> 5,10-Methenyltetrahydrofolate + NADPH (R01220, EC 1.5.1.5). Catalysed by methylenetetrahydrofolate dehydrogenase (NADP+) / methenyltetrahydrofolate cyclohydrolase: folD.
* 2-Dehydro-3-deoxy-6-phospho-D-gluconate <=> D-Glyceraldehyde 3-phosphate + Pyruvate (R05605, EC 4.1.2.14). Catalysed by 2-dehydro-3-deoxyphosphogluconate aldolase / (4S)-4-hydroxy-2-oxoglutarate aldolase: kdgA (SGGB_2098).
* D-arabino-Hex-3-ulose 6-phosphate <=> D-Fructose 6-phosphate (R05339, EC 5.3.1.27). Catalysed by 6-phospho-3-hexuloisomerase: hxlB (SGGB_1961).
* Dihydrolipoylprotein => Lipoylprotein. Dihydrolipoylprotein + NAD+ <=> Lipoylprotein + NADH + H+ (R03815, EC 1.8.1.4). Catalysed by dihydrolipoyl dehydrogenase: pdhD.
* D-Ribose 5-phosphate <=> 5-Phospho-alpha-D-ribose 1-diphosphate. ATP + D-Ribose 5-phosphate <=> AMP + 5-Phospho-alpha-D-ribose 1-diphosphate (R01049, EC 2.7.6.1). Catalysed by ribose-phosphate pyrophosphokinase: prsA1 (SGGB_0019), prsA3 (SGGB_1003).
* (Z)-But-2-ene-1,2,3-tricarboxylate <=> (2S,3R)-3-Hydroxybutane-1,2,3-tricarboxylate. (2S,3R)-3-Hydroxybutane-1,2,3-tricarboxylate <=> (Z)-But-2-ene-1,2,3-tricarboxylate + H2O (R04425, EC 4.2.1.99). Catalysed by aconitate hydratase A / 2-methylisocitrate dehydratase: citB.
* Pyruvate => Acetyl-CoA. Pyruvate + CoA + NAD+ <=> Acetyl-CoA + CO2 + NADH + H+ (R00209, EC 1.2.1.104). Catalysed by pyruvate dehydrogenase E1 component subunit alpha: pdhA (SGGB_0852); pyruvate dehydrogenase E1 component subunit beta: pdhB (SGGB_0853); dihydrolipoyl dehydrogenase: pdhD; pyruvate dehydrogenase E2 component (dihydrolipoyllysine-residue acetyltransferase): pdhC (SGGB_0854).
* D-Glyceraldehyde 3-phosphate => 3-Phospho-D-glycerate. D-Glyceraldehyde 3-phosphate + NADP+ + H2O <=> 3-Phospho-D-glycerate + NADPH + H+ (R01058, EC 1.2.1.9). Catalysed by glyceraldehyde-3-phosphate dehydrogenase (NADP+): gapN (SGGB_0728).
* 2-Oxoglutarate => Succinyl-CoA. 2-Oxoglutarate + CoA + NAD+ <=> Succinyl-CoA + CO2 + NADH + H+ (R08549, EC 1.2.1.105). Catalysed by dihydrolipoyl dehydrogenase: pdhD.
* alpha-D-Glucose 6-phosphate <=> beta-D-Fructose 6-phosphate (R02740, EC 5.3.1.9). Catalysed by glucose-6-phosphate isomerase: pgi.
* L-Serine => Ammonia + Pyruvate. L-Serine <=> Pyruvate + Ammonia (R00220, EC 4.3.1.17, 4.3.1.19). Catalysed by L-serine dehydratase: sdaB (SGGB_2273), sdaA (SGGB_2274); threonine dehydratase: ilvA (SGGB_0336).

The pathway described above: Carbon metabolism - Streptococcus gallolyticus subsp. gallolyticus ATCC 43143
KEGG pathway sgt01200
Class: Pathway map

Modules complete in this genome
* Serine biosynthesis, glycerate-3P => serine (M00020)
* Cysteine biosynthesis, serine => cysteine (M00021)
* Citrate cycle, first carbon oxidation, oxaloacetate => 2-oxoglutarate (M00010)
* Glycolysis, core module involving three-carbon compounds (M00002)
* PRPP biosynthesis, ribose-5P => PRPP (M00005)
* Glycolysis (Embden-Meyerhof pathway), glucose => pyruvate (M00001)
* Pentose phosphate pathway, non-oxidative phase, fructose-6P => ribose-5P (M00007)
* Phosphate acetyltransferase-acetate kinase pathway, acetyl-CoA => acetate (M00579)
* Pyruvate oxidation, pyruvate => acetyl-CoA (M00307)
